gondoate biosynthesis (anaerobic) in an organism or community that the file does not name
Subsystem of GCA_003479805.1 (dienerlab/2026_strain_course), a genome-scale metabolic model of an organism or community that the file does not name. It holds 26 reactions and 1 gene.

1. Butyryl-[acyl-carrier protein]:malonyl-CoA C-acyltransferase(decarboxylating, oxoacyl- and enoyl-reducing), EC 2.3.1.85, 2.3.1.86
   H+ + NADH + But-2-enoyl-[acyl-carrier protein] -> NAD + Butyryl-ACP  (cytosol)
   Genes: QUHV01000005_1_141
   KEGG R04429; MetaNetX MNXR108883

2. butyryl-[acyl-carrier protein]:malonyl-[acyl-carrier-protein] C-acyltransferase (decarboxylating), EC 2.3.1.85, 2.3.1.86
   H+ + Butyryl-ACP + Malonyl-acyl-carrierprotein- -> CO2 + 3-Oxohexanoyl-[acp] + ACP  (cytosol)
   Genes: QUHV01000005_1_141
   KEGG R04952; MetaNetX MNXR109245

3. (3R)-3-Hydroxyhexanoyl-[acyl-carrier-protein]:NADP+ oxidoreductase, EC 2.3.1.85, 2.3.1.86
   NADP + D-3-Hydroxyhexanoyl-[acp] <-> H+ + NADPH + 3-Oxohexanoyl-[acp]  (cytosol)
   Genes: QUHV01000005_1_141
   KEGG R04953; MetaNetX MNXR94952

4. Dodecanoyl-[acyl-carrier protein]:malonyl-CoA C-acyltransferase(decarboxylating, oxoacyl- and enoyl-reducing), EC 2.3.1.85, 2.3.1.86
   H+ + NADH + (2E)-Dodecenoyl-[acp] -> NAD + Dodecanoyl-ACP  (cytosol)
   Genes: QUHV01000005_1_141
   KEGG R04724; MetaNetX MNXR109080

5. dodecanoyl-[acyl-carrier-protein]:malonyl-[acyl-carrier-protein] C-acyltransferase (decarboxylating), EC 2.3.1.85, 2.3.1.86
   H+ + Dodecanoyl-ACP + Malonyl-acyl-carrierprotein- -> CO2 + 3-oxotetradecanoyl-acp + ACP  (cytosol)
   Genes: QUHV01000005_1_141
   KEGG R04726; MetaNetX MNXR109082

6. (3R)-3-Hydroxytetradecanoyl-[acyl-carrier-protein]:NADP+ oxidoreductase, EC 2.3.1.85, 2.3.1.86
   NADP + HMA <-> H+ + NADPH + 3-oxotetradecanoyl-acp  (cytosol)
   Genes: QUHV01000005_1_141
   KEGG R04566; MetaNetX MNXR94944

7. (3R)-3-Hydroxybutanoyl-[acyl-carrier-protein] hydro-lyase, EC 2.3.1.85, 2.3.1.86
   D-3-Hydroxyhexanoyl-[acp] <-> H2O + (2E)-Hexenoyl-[acp]  (cytosol)
   Genes: QUHV01000005_1_141
   KEGG R04954; MetaNetX MNXR94887

8. Hexanoyl-[acyl-carrier protein]:malonyl-CoA C-acyltransferase(decarboxylating, oxoacyl- and enoyl-reducing), EC 2.3.1.85, 2.3.1.86
   H+ + NADH + (2E)-Hexenoyl-[acp] -> NAD + Hexanoyl-ACP  (cytosol)
   Genes: QUHV01000005_1_141
   KEGG R04955; MetaNetX MNXR109246

9. hexanoyl-[acyl-carrier protein]:malonyl-[acyl-carrier-protein] C-acyltransferase (decarboxylating), EC 2.3.1.85, 2.3.1.86
   H+ + Hexanoyl-ACP + Malonyl-acyl-carrierprotein- -> CO2 + 3-oxooctanoyl-acp + ACP  (cytosol)
   Genes: QUHV01000005_1_141
   KEGG R04957; MetaNetX MNXR109248

10. (3R)-3-Hydroxyoctanoyl-[acyl-carrier-protein]:NADP+ oxidoreductase, EC 2.3.1.85, 2.3.1.86
   NADP + (R)-3-Hydroxyoctanoyl-[acyl-carrier protein] <-> H+ + NADPH + 3-oxooctanoyl-acp  (cytosol)
   Genes: QUHV01000005_1_141
   KEGG R04536; MetaNetX MNXR94953

11. (3R)-3-Hydroxypalmitoyl-[acyl-carrier-protein] hydro-lyase, EC 2.3.1.85, 2.3.1.86
   R-3-hydroxypalmitoyl-acyl-carrierprotein- <-> H2O + (2E)-Hexadecenoyl-[acp]  (cytosol)
   Genes: QUHV01000005_1_141
   KEGG R04544; MetaNetX MNXR94881

12. Hexadecanoyl-[acyl-carrier protein]:malonyl-CoA C-acyltransferase(decarboxylating, oxoacyl- and enoyl-reducing), EC 2.3.1.85, 2.3.1.86
   H+ + NADH + (2E)-Hexadecenoyl-[acp] -> NAD + hexadecanoyl-acp  (cytosol)
   Genes: QUHV01000005_1_141
   KEGG R04969; MetaNetX MNXR109258

13. (3R)-3-Hydroxybutanoyl-[acyl-carrier-protein] hydro-lyase, EC 2.3.1.85, 2.3.1.86
   (R)-3-Hydroxyoctanoyl-[acyl-carrier protein] -> H2O + (2E)-Octenoyl-[acp]  (cytosol)
   Genes: QUHV01000005_1_141
   KEGG R04537; MetaNetX MNXR94888

14. Octanoyl-[acyl-carrier protein]:malonyl-CoA C-acyltransferase(decarboxylating, oxoacyl- and enoyl-reducing), EC 2.3.1.85, 2.3.1.86
   H+ + NADH + (2E)-Octenoyl-[acp] -> NAD + Octanoyl-ACP  (cytosol)
   Genes: QUHV01000005_1_141
   KEGG R04958; MetaNetX MNXR109249

15. Octanoyl-[acyl-carrier protein]:malonyl-[acyl-carrier-protein] C-acyltransferase (decarboxylating), EC 2.3.1.85, 2.3.1.86
   H+ + Octanoyl-ACP + Malonyl-acyl-carrierprotein- -> CO2 + 3-oxodecanoyl-acp + ACP  (cytosol)
   Genes: QUHV01000005_1_141
   KEGG R04960; MetaNetX MNXR109251

16. (3R)-3-Hydroxydecanoyl-[acyl-carrier-protein]:NADP+ oxidoreductase, EC 2.3.1.85, 2.3.1.86
   H+ + NADPH + 3-oxodecanoyl-acp -> NADP + (R)-3-Hydroxydecanoyl-[acyl-carrier protein]  (cytosol)
   Genes: QUHV01000005_1_141
   KEGG R04534; MetaNetX MNXR94941

17. (3R)-3-Hydroxybutanoyl-[acyl-carrier-protein] hydro-lyase, EC 2.3.1.85, 2.3.1.86
   (R)-3-Hydroxydecanoyl-[acyl-carrier protein] <-> H2O + (2E)-Decenoyl-[acp]  (cytosol)
   Genes: QUHV01000005_1_141
   KEGG R04535; MetaNetX MNXR94876

18. Decanoyl-[acyl-carrier protein]:malonyl-CoA C-acyltransferase(decarboxylating, oxoacyl- and enoyl-reducing), EC 2.3.1.85, 2.3.1.86
   H+ + NADH + (2E)-Decenoyl-[acp] -> NAD + Decanoyl-ACP  (cytosol)
   Genes: QUHV01000005_1_141
   KEGG R04961; MetaNetX MNXR109252

19. Decanoyl-[acyl-carrier protein]:malonyl-[acyl-carrier-protein] C-acyltransferase (decarboxylating), EC 2.3.1.85, 2.3.1.86
   H+ + Decanoyl-ACP + Malonyl-acyl-carrierprotein- -> CO2 + 3-oxododecanoyl-acp + ACP  (cytosol)
   Genes: QUHV01000005_1_141
   KEGG R04963; MetaNetX MNXR109254

20. (3R)-3-Hydroxydodecanoyl-[acyl-carrier-protein]:NADP+ oxidoreductase, EC 2.3.1.85, 2.3.1.86
   NADP + D-3-Hydroxydodecanoyl-[acp] <-> H+ + NADPH + 3-oxododecanoyl-acp  (cytosol)
   Genes: QUHV01000005_1_141
   KEGG R04964; MetaNetX MNXR94942

21. (3R)-3-Hydroxypalmitoyl-[acyl-carrier-protein] hydro-lyase, EC 2.3.1.85, 2.3.1.86
   HMA <-> H2O + (2E)-Tetradecenoyl-[acp]  (cytosol)
   Genes: QUHV01000005_1_141
   KEGG R04568; MetaNetX MNXR94879

22. Tetradecanoyl-[acyl-carrier protein]:malonyl-CoA C-acyltransferase(decarboxylating, oxoacyl- and enoyl-reducing), EC 2.3.1.85, 2.3.1.86
   H+ + NADH + (2E)-Tetradecenoyl-[acp] -> NAD + Myristoyl-ACP  (cytosol)
   Genes: QUHV01000005_1_141
   KEGG R04966; MetaNetX MNXR109255

23. Tetradecanoyl-[acyl-carrier protein]:malonyl-[acyl-carrier-protein] C-acyltransferase (decarboxylating), EC 2.3.1.85, 2.3.1.86
   H+ + Myristoyl-ACP + Malonyl-acyl-carrierprotein- -> CO2 + 3-oxohexadecanoyl-acp + ACP  (cytosol)
   Genes: QUHV01000005_1_141
   KEGG R04968; MetaNetX MNXR109257

24. (3R)-3-Hydroxypalmitoyl-[acyl-carrier-protein]:NADP+ oxidoreductase, EC 2.3.1.85, 2.3.1.86
   NADP + R-3-hydroxypalmitoyl-acyl-carrierprotein- <-> H+ + NADPH + 3-oxohexadecanoyl-acp  (cytosol)
   Genes: QUHV01000005_1_141
   KEGG R04543; MetaNetX MNXR94946

25. (3R)-3-Hydroxybutanoyl-[acyl-carrier protein]:NADP+ oxidoreductase, EC 2.3.1.85, 2.3.1.86
   NADP + (R)-3-Hydroxybutanoyl-[acyl-carrier protein] <-> H+ + NADPH + Acetoacetyl-ACP  (cytosol)
   Genes: QUHV01000005_1_141
   KEGG R04533; MetaNetX MNXR94951

26. Acyl-[acyl-carrier-protein]:malonyl-[acyl-carrier-protein] C-acyltransferase (decarboxylating), EC 2.3.1.85, 2.3.1.86
   H+ + Malonyl-acyl-carrierprotein- + Acetyl-ACP -> CO2 + Acetoacetyl-ACP + ACP  (cytosol)
   Genes: QUHV01000005_1_141
   KEGG R04355; MetaNetX MNXR100912